A KEGG organism pathway
Organism: Sinorhizobium meliloti Rm41 (Prokaryotes > Bacteria > Alphaproteobacteria > Sinorhizobium) (part 8 of 10)
Derived from the reference map by orthology, which does not show that the pathway is active here.

## Further reactions
- Deoxyadenosine <=> Adenine. Deoxyadenosine + Orthophosphate <=> Adenine + 2-Deoxy-D-ribose 1-phosphate (R02557, EC 2.4.2.1). Catalysed by purine-nucleoside phosphorylase: deoD.
- Sulfite <=> Sulfate. Sulfite + Oxygen + H2O <=> Sulfate + Hydrogen peroxide (R00533, EC 1.8.3.1). Catalysed by sulfite oxidase: BN406_02688.
- Methanesulfonic acid <=> Sulfite. Methanesulfonic acid + Reduced FMN + Oxygen <=> FMN + Sulfite + H2O + Formaldehyde (R10206, EC 1.14.14.34, 1.14.14.5). Catalysed by FMN reductase: BN406_05221.
- L-Methionine <=> Methanethiol. L-Methionine + H2O <=> Methanethiol + Ammonia + 2-Oxobutanoate (R00654, EC 4.4.1.11). Catalysed by methionine-gamma-lyase: mdeA (BN406_02102).
- Cob(II)yrinate a,c diamide <=> Cob(I)yrinate a,c diamide. 2 Cob(II)yrinate a,c diamide + Reduced FMN <=> 2 Cob(I)yrinate a,c diamide + FMN + 2 H+ (R05218, EC 1.16.8.-). Catalysed by cob(II)yrinic acid a,c-diamide reductase: BN406_01494.
- Cob(I)yrinate a,c diamide <=> Adenosyl cobyrinate a,c diamide. Cob(I)yrinate a,c diamide + ATP <=> Adenosyl cobyrinate a,c diamide + Triphosphate (R05220, EC 2.5.1.17). Catalysed by cob(I)alamin adenosyltransferase: BN406_02499; cob(I)alamin adenosyltransferase: cobO.
- 1-(5'-Phosphoribosyl)-5-amino-4-imidazolecarboxamide <=> 5-Amino-4-imidazolecarboxyamide. 1-(5'-Phosphoribosyl)-5-amino-4-imidazolecarboxamide + Diphosphate <=> 5-Amino-4-imidazolecarboxyamide + 5-Phospho-alpha-D-ribose 1-diphosphate (R04378, EC 2.4.2.7). Catalysed by adenine phosphoribosyltransferase: apt.
- Hypoxanthine <=> Adenine. Adenine + H2O <=> Hypoxanthine + Ammonia (R01244, EC 3.5.4.2). Catalysed by adenine deaminase: ade1 (BN406_02254), ade3 (BN406_04676), ade4 (BN406_04678), ade2 (BN406_05874).
- Hypoxanthine <=> Deoxyinosine. Deoxyinosine + Orthophosphate <=> Hypoxanthine + 2-Deoxy-D-ribose 1-phosphate (R02748, EC 2.4.2.1). Catalysed by purine-nucleoside phosphorylase: deoD.
- IMP <=> Hypoxanthine. IMP + Diphosphate <=> Hypoxanthine + 5-Phospho-alpha-D-ribose 1-diphosphate (R01132, EC 2.4.2.8). Catalysed by hypoxanthine phosphoribosyltransferase: hpt.
- Dimethylallyl diphosphate <=> tRNA containing 6-isopentenyladenosine. Dimethylallyl diphosphate + tRNA adenine <=> Diphosphate + tRNA containing 6-isopentenyladenosine (R01122, EC 2.5.1.75). Catalysed by tRNA dimethylallyltransferase: miaA (BN406_01940).
- 3-Methyl-2-oxobutanoic acid <=> [Dihydrolipoyllysine-residue (2-methylpropanoyl)transferase] S-(2-methylpropanoyl)dihydrolipoyllysine. 3-Methyl-2-oxobutanoic acid + Enzyme N6-(lipoyl)lysine <=> [Dihydrolipoyllysine-residue (2-methylpropanoyl)transferase] S-(2-methylpropanoyl)dihydrolipoyllysine + CO2 (R01701, EC 1.2.4.4). Catalysed by 2-oxoisovalerate dehydrogenase E1 component subunit alpha: bkdA1; 2-oxoisovalerate dehydrogenase E1 component subunit beta: bkdA2; 2-oxoisovalerate dehydrogenase E1 component: BN406_05113.
- 2-Oxobutanoate <=> 2-(alpha-Hydroxypropyl)thiamine diphosphate. 2-Oxobutanoate + Thiamin diphosphate <=> 2-(alpha-Hydroxypropyl)thiamine diphosphate + CO2 (R10996, EC 1.2.4.4). Catalysed by 2-oxoisovalerate dehydrogenase E1 component subunit alpha: bkdA1; 2-oxoisovalerate dehydrogenase E1 component subunit beta: bkdA2; 2-oxoisovalerate dehydrogenase E1 component: BN406_05113.
- 2-(alpha-Hydroxypropyl)thiamine diphosphate <=> Enzyme N6-(S-propyldihydrolipoyl)lysine. 2-(alpha-Hydroxypropyl)thiamine diphosphate + Enzyme N6-(lipoyl)lysine <=> Enzyme N6-(S-propyldihydrolipoyl)lysine + Thiamin diphosphate (R10997, EC 1.2.4.4). Catalysed by 2-oxoisovalerate dehydrogenase E1 component subunit alpha: bkdA1; 2-oxoisovalerate dehydrogenase E1 component subunit beta: bkdA2; 2-oxoisovalerate dehydrogenase E1 component: BN406_05113.
- (S)-3-Methyl-2-oxopentanoic acid <=> [Dihydrolipoyllysine-residue (2-methylpropanoyl)transferase] S-(2-methylbutanoyl)dihydrolipoyllysine. (S)-3-Methyl-2-oxopentanoic acid + Enzyme N6-(lipoyl)lysine <=> [Dihydrolipoyllysine-residue (2-methylpropanoyl)transferase] S-(2-methylbutanoyl)dihydrolipoyllysine + CO2 (R04225, EC 1.2.4.4). Catalysed by 2-oxoisovalerate dehydrogenase E1 component subunit alpha: bkdA1; 2-oxoisovalerate dehydrogenase E1 component subunit beta: bkdA2; 2-oxoisovalerate dehydrogenase E1 component: BN406_05113.
- (S)-2-Methylbutanoyl-CoA <=> [Dihydrolipoyllysine-residue (2-methylpropanoyl)transferase] S-(2-methylbutanoyl)dihydrolipoyllysine. (S)-2-Methylbutanoyl-CoA + Enzyme N6-(dihydrolipoyl)lysine <=> CoA + [Dihydrolipoyllysine-residue (2-methylpropanoyl)transferase] S-(2-methylbutanoyl)dihydrolipoyllysine (R03174, EC 2.3.1.168). Catalysed by 2-oxoisovalerate dehydrogenase E2 component (dihydrolipoyl transacylase): bkdB.
- alpha-D-Glucose <=> D-Fructose (R00878, EC 5.3.1.5). Catalysed by xylose isomerase: xylA (BN406_02750).
- D-Fructose <=> D-Fructose 6-phosphate. ATP + D-Fructose <=> ADP + D-Fructose 6-phosphate (R00760, EC 2.7.1.4). Catalysed by fructokinase: frk (BN406_00130), mak (BN406_02839).
- D-Fructose 1-phosphate <=> Glycerone phosphate. D-Fructose 1-phosphate <=> Glycerone phosphate + D-Glyceraldehyde (R02568, EC 4.1.2.13). Catalysed by fructose-bisphosphate aldolase, class I: fbaB, fda; fructose-bisphosphate aldolase, class II: fba, cbbA.
- D-Mannose <=> D-Mannose 6-phosphate. Protein N(pi)-phospho-L-histidine + D-Mannose <=> Protein histidine + D-Mannose 6-phosphate (R02630, EC 2.7.1.191). Catalysed by mannose PTS system EIIA component: BN406_03175.
- alpha-D-Glucose <=> beta-D-Glucose (R01602, EC 5.1.3.3). Catalysed by aldose 1-epimerase: galM, BN406_05048.
- beta-D-Glucose <=> beta-D-Glucose 6-phosphate. ATP + beta-D-Glucose <=> ADP + beta-D-Glucose 6-phosphate (R01600, EC 2.7.1.2). Catalysed by glucokinase: glk.
- CTP <=> CMP. CTP + H2O <=> CMP + Diphosphate (R00515, EC 3.6.1.9, 3.6.1.-). Catalysed by nucleoside triphosphate diphosphatase: mazG; nucleoside triphosphate pyrophosphatase: BN406_00232, BN406_03138.
- CMP <=> Cytidine. CMP + H2O <=> Cytidine + Orthophosphate (R00511, EC 3.1.3.5). Catalysed by 5'/3'-nucleotidase: surE; 5'-nucleotidase / UDP-sugar diphosphatase: BN406_02660.
- Cytidine <=> Uridine. Cytidine + H2O <=> Uridine + Ammonia (R01878, EC 3.5.4.5). Catalysed by cytidine deaminase: cdd (BN406_03262).
- Uracil <=> Cytosine. Cytosine + H2O <=> Uracil + Ammonia (R00974, EC 3.5.4.1). Catalysed by cytosine/creatinine deaminase: codA (BN406_03516), BN406_06530.
- Uracil <=> Pseudouridine 5'-phosphate. Uracil + D-Ribose 5-phosphate <=> Pseudouridine 5'-phosphate + H2O (R01055, EC 4.2.1.70). Catalysed by pseudouridylate synthase: BN406_01534.
- CDP <=> CMP. ATP + CMP <=> ADP + CDP (R00512, EC 2.7.4.25). Catalysed by CMP/dCMP kinase: cmk (BN406_03385).
- dCTP <=> dUTP. dCTP + H2O <=> dUTP + Ammonia (R02325, EC 3.5.4.13). Catalysed by dCTP deaminase: BN406_00156.
- dUDP <=> dUMP. ATP + dUMP <=> ADP + dUDP (R02098, EC 2.7.4.9). Catalysed by dTMP kinase: tmk.
- L-Lysine <=> (3S)-3,6-Diaminohexanoate (R00461, EC 5.4.3.2). Catalysed by lysine 2,3-aminomutase: BN406_03407.
- D-Lysine <=> 6-Amino-2-oxohexanoate. D-Lysine + 2-Oxo acid <=> 6-Amino-2-oxohexanoate + D-Amino acid (R02851, EC 2.6.1.21). Catalysed by D-alanine transaminase: BN406_01195, BN406_05037.
- L-Serine <=> Dehydroalanine. L-Serine <=> Dehydroalanine + H2O (R00590, EC 4.3.1.17). Catalysed by L-serine dehydratase: sda.
- L-Serine <=> 5,10-Methylenetetrahydromethanopterin. L-Serine + 5,6,7,8-Tetrahydromethanopterin <=> 5,10-Methylenetetrahydromethanopterin + Glycine + H2O (R09099, EC 2.1.2.1). Catalysed by glycine hydroxymethyltransferase: glyA1.
- D-Glycerate <=> 2-Hydroxy-3-oxopropanoate. D-Glycerate + NAD+ <=> 2-Hydroxy-3-oxopropanoate + NADH + H+ (R01745, EC 1.1.1.60). Catalysed by 2-hydroxy-3-oxopropionate reductase: BN406_03905, BN406_04949, glxR (BN406_05313).
- D-Glycerate <=> 2-Hydroxy-3-oxopropanoate. D-Glycerate + NADP+ <=> 2-Hydroxy-3-oxopropanoate + NADPH + H+ (R01747, EC 1.1.1.60). Catalysed by 2-hydroxy-3-oxopropionate reductase: BN406_03905, BN406_04949, glxR.
- N-Acetyl-D-glucosamine <=> N-Acetyl-alpha-D-glucosamine 1-phosphate. N-Acetyl-D-glucosamine + ATP <=> N-Acetyl-alpha-D-glucosamine 1-phosphate + ADP (R08968, EC 2.7.1.162, 2.7.1.-). Catalysed by N-acetylmuramate 1-kinase: BN406_03171.
- Chitobiose <=> N-Acetyl-D-glucosamine. Chitobiose + H2O <=> 2 N-Acetyl-D-glucosamine (R00022, EC 3.2.1.52). Catalysed by beta-N-acetylhexosaminidase: BN406_01256; hexosaminidase: hexA.
- Uroporphyrinogen I <=> Coproporphyrinogen I. Uroporphyrinogen I <=> Coproporphyrinogen I + 4 CO2 (R04972, EC 4.1.1.37). Catalysed by uroporphyrinogen decarboxylase: hemE.
- Heme <=> Heme O. Heme + H2O + trans,trans-Farnesyl diphosphate <=> Heme O + Diphosphate (R07411, EC 2.5.1.141). Catalysed by heme o synthase: ctaB (BN406_00561).
- Heme O <=> Heme A. Heme O + H2O + 2 Acceptor <=> Heme A + 2 Reduced acceptor (R07412, EC 1.17.99.9). Catalysed by heme a synthase: BN406_00975.
- Hydroxyproline <=> L-1-Pyrroline-3-hydroxy-5-carboxylate. Hydroxyproline + NAD+ <=> L-1-Pyrroline-3-hydroxy-5-carboxylate + NADH + H+ (R03291, EC 1.5.1.2). Catalysed by pyrroline-5-carboxylate reductase: proC.
- Hydroxyproline <=> L-1-Pyrroline-3-hydroxy-5-carboxylate. Hydroxyproline + NADP+ <=> L-1-Pyrroline-3-hydroxy-5-carboxylate + NADPH + H+ (R03293, EC 1.5.1.2). Catalysed by pyrroline-5-carboxylate reductase: proC.
- alpha-D-Ribose 1-phosphate <=> D-Ribose 5-phosphate (R01057, EC 5.4.2.2, 5.4.2.7). Catalysed by phosphoglucomutase: pgm; phosphopentomutase: deoB (BN406_03267).
- UMP <=> UTP. UTP + H2O <=> UMP + Diphosphate (R00662, EC 3.6.1.9, 3.6.1.-). Catalysed by nucleoside triphosphate diphosphatase: mazG; nucleoside triphosphate pyrophosphatase: BN406_00232, BN406_03138.
- UMP <=> Uridine. UMP + H2O <=> Uridine + Orthophosphate (R00963, EC 3.1.3.5). Catalysed by 5'/3'-nucleotidase: surE; 5'-nucleotidase / UDP-sugar diphosphatase: BN406_02660.
- UMP <=> Uracil. UMP + Diphosphate <=> Uracil + 5-Phospho-alpha-D-ribose 1-diphosphate (R00966, EC 2.4.2.9). Catalysed by uracil phosphoribosyltransferase: upp (BN406_03265).
- Thiamin diphosphate <=> Thiamin triphosphate. Thiamin diphosphate + ADP <=> Thiamin triphosphate + AMP (R11319, EC 2.7.4.3). Catalysed by adenylate kinase: adk.
- Inositol 1-phosphate <=> myo-Inositol. Inositol 1-phosphate + H2O <=> myo-Inositol + Orthophosphate (R01185, EC 3.1.3.25). Catalysed by myo-inositol-1(or 4)-monophosphatase: BN406_00464, suhB, BN406_06310, BN406_06499, BN406_06508.
- myo-Inositol <=> 2,4,6/3,5-Pentahydroxycyclohexanone. myo-Inositol + NAD+ <=> 2,4,6/3,5-Pentahydroxycyclohexanone + NADH + H+ (R01183, EC 1.1.1.18). Catalysed by myo-inositol 2-dehydrogenase / D-chiro-inositol 1-dehydrogenase: idhA (BN406_05481), idhA (BN406_06727), iolG1 (BN406_06786).
- 2,4,6/3,5-Pentahydroxycyclohexanone <=> 3D-3,5/4-Trihydroxycyclohexane-1,2-dione. 2,4,6/3,5-Pentahydroxycyclohexanone <=> 3D-3,5/4-Trihydroxycyclohexane-1,2-dione + H2O (R02782, EC 4.2.1.44). Catalysed by inosose dehydratase: mocC (BN406_03483).
- 3D-3,5/4-Trihydroxycyclohexane-1,2-dione <=> 5-Deoxy-D-glucuronate. 3D-3,5/4-Trihydroxycyclohexane-1,2-dione + H2O <=> 5-Deoxy-D-glucuronate (R08603, EC 3.7.1.22). Catalysed by 3D-(3,5/4)-trihydroxycyclohexane-1,2-dione acylhydrolase (decyclizing): iolD2 (BN406_03484).
- 5-Deoxy-D-glucuronate <=> 2-Deoxy-5-keto-D-gluconic acid (R08503, EC 5.3.1.30). Catalysed by 5-deoxy-glucuronate isomerase: iolB (BN406_03482).
- Menaquinone <=> Menaquinol. Menaquinone + H+ + NADH <=> Menaquinol + NAD+ (R02964, EC 1.6.5.2). Catalysed by NAD(P)H dehydrogenase (quinone): BN406_02772; NAD(P)H dehydrogenase (quinone): wrbA1 (BN406_01374), wrbA2 (BN406_03600), wrbA3 (BN406_04832); NAD(P)H dehydrogenase (quinone): BN406_01904.
- 4-Hydroxybenzoate <=> 3,4-Dihydroxybenzoate. 4-Hydroxybenzoate + Oxygen + NADPH + H+ <=> 3,4-Dihydroxybenzoate + NADP+ + H2O (R01298, EC 1.14.13.2). Catalysed by p-hydroxybenzoate 3-monooxygenase: pobA (BN406_05211).
- 2-Polyprenyl-6-methoxyphenol <=> 2-Polyprenyl-6-methoxy-1,4-benzoquinone. 2-Polyprenyl-6-methoxyphenol + Oxygen <=> 2-Polyprenyl-6-methoxy-1,4-benzoquinone + H2O (R08773, EC 1.14.13.-). Catalysed by 2-octaprenyl-6-methoxyphenol hydroxylase: BN406_01425, ubiH.
- 2-Polyprenyl-6-methoxy-1,4-benzoquinone <=> 2-Polyprenyl-3-methyl-6-methoxy-1,4-benzoquinone. 2-Polyprenyl-6-methoxy-1,4-benzoquinone + S-Adenosyl-L-methionine <=> 2-Polyprenyl-3-methyl-6-methoxy-1,4-benzoquinone + S-Adenosyl-L-homocysteine (R08774). Catalysed by demethylmenaquinone methyltransferase / 2-methoxy-6-polyprenyl-1,4-benzoquinol methylase: ubiE.
- Links Ubiquinol and Ubiquinone. 2 Ubiquinol + Oxygen + 4 H+ <=> 2 Ubiquinone + 2 H2O + 4 H+ (R11325, EC 7.1.1.7). Catalysed by cytochrome bd ubiquinol oxidase subunit I: qxtA (BN406_00194); cytochrome bd ubiquinol oxidase subunit II: qxtB (BN406_00193).
- Links Ubiquinol and Ubiquinone. 2 Ubiquinol + Oxygen + 8 H+ <=> 2 Ubiquinone + 2 H2O + 8 H+ (R11335, EC 7.1.1.3). Catalysed by cytochrome o ubiquinol oxidase subunit II: cyoA (BN406_05380); cytochrome o ubiquinol oxidase subunit I: cyoB (BN406_05379).
- Carboxynorspermidine <=> Norspermidine. Carboxynorspermidine <=> Norspermidine + CO2 (R09082, EC 4.1.1.96). Catalysed by carboxynorspermidine decarboxylase: nspC (BN406_05157).
- meso-2,6-Diaminoheptanedioate <=> UDP-N-acetylmuramoyl-L-alanyl-gamma-D-glutamyl-meso-2,6-diaminopimelate. ATP + UDP-N-acetylmuramoyl-L-alanyl-D-glutamate + meso-2,6-Diaminoheptanedioate <=> ADP + Orthophosphate + UDP-N-acetylmuramoyl-L-alanyl-gamma-D-glutamyl-meso-2,6-diaminopimelate (R02788, EC 6.3.2.13). Catalysed by UDP-N-acetylmuramoyl-L-alanyl-D-glutamate--2,6-diaminopimelate ligase: murE (BN406_02004).
- UDP-N-acetylmuramoyl-L-alanyl-gamma-D-glutamyl-meso-2,6-diaminopimelate <=> UDP-N-acetylmuramoyl-L-alanyl-D-glutamyl-6-carboxy-L-lysyl-D-alanyl-D-alanine. ATP + UDP-N-acetylmuramoyl-L-alanyl-gamma-D-glutamyl-meso-2,6-diaminopimelate + D-Alanyl-D-alanine <=> ADP + Orthophosphate + UDP-N-acetylmuramoyl-L-alanyl-D-glutamyl-6-carboxy-L-lysyl-D-alanyl-D-alanine (R04617, EC 6.3.2.10). Catalysed by UDP-N-acetylmuramoyl-tripeptide--D-alanyl-D-alanine ligase: BN406_02003.
- UDP-N-acetylmuramoyl-L-alanyl-D-glutamyl-6-carboxy-L-lysyl-D-alanyl-D-alanine <=> Undecaprenyl-diphospho-N-acetylmuramoyl-L-alanyl-D-glutamyl-meso-2,6-diaminopimeloyl-D-alanyl-D-alanine. UDP-N-acetylmuramoyl-L-alanyl-D-glutamyl-6-carboxy-L-lysyl-D-alanyl-D-alanine + di-trans,poly-cis-Undecaprenyl phosphate <=> UMP + Undecaprenyl-diphospho-N-acetylmuramoyl-L-alanyl-D-glutamyl-meso-2,6-diaminopimeloyl-D-alanyl-D-alanine (R05630, EC 2.7.8.13). Catalysed by phospho-N-acetylmuramoyl-pentapeptide-transferase: mraY (BN406_02002).
- Undecaprenyl-diphospho-N-acetylmuramoyl-L-alanyl-D-glutamyl-meso-2,6-diaminopimeloyl-D-alanyl-D-alanine <=> Undecaprenyl-diphospho-N-acetylmuramoyl-(N-acetylglucosamine)-L-alanyl-D-glutamyl-meso-2,6-diaminopimeloyl-D-alanyl-D-alanine. Undecaprenyl-diphospho-N-acetylmuramoyl-L-alanyl-D-glutamyl-meso-2,6-diaminopimeloyl-D-alanyl-D-alanine + UDP-N-acetyl-alpha-D-glucosamine <=> Undecaprenyl-diphospho-N-acetylmuramoyl-(N-acetylglucosamine)-L-alanyl-D-glutamyl-meso-2,6-diaminopimeloyl-D-alanyl-D-alanine + UDP (R05032, EC 2.4.1.227). Catalysed by UDP-N-acetylglucosamine--N-acetylmuramyl-(pentapeptide) pyrophosphoryl-undecaprenol N-acetylglucosamine transferase: murG (BN406_01999).
- UDP-glucose <=> D-Glucose 1-phosphate. UDP-glucose + H2O <=> UMP + D-Glucose 1-phosphate (R00287, EC 3.6.1.9). Catalysed by nucleoside triphosphate diphosphatase: mazG.
- Sucrose <=> D-Glucose + D-Fructose. Sucrose + H2O <=> D-Fructose + D-Glucose (R00801, EC 3.2.1.20). Catalysed by alpha-glucosidase: aglA1 (BN406_00314), aglA3 (BN406_02255).
- UDP-glucose <=> alpha,alpha'-Trehalose 6-phosphate. UDP-glucose + alpha-D-Glucose 6-phosphate <=> UDP + alpha,alpha'-Trehalose 6-phosphate (R02737, EC 2.4.1.15). Catalysed by trehalose 6-phosphate synthase: otsA (BN406_04951).
- Cellobiose <=> D-Glucose. Cellobiose + H2O <=> 2 D-Glucose (R00306, EC 3.2.1.21). Catalysed by beta-glucosidase: BN406_02747.
- Cellobiose <=> D-Glucose 1-phosphate. Cellobiose + Orthophosphate <=> D-Glucose 1-phosphate + D-Glucose (R00952, EC 2.4.1.20). Catalysed by cellobiose phosphorylase: BN406_04101.
- Cellodextrin <=> Cellobiose. Cellodextrin + (n-2) H2O <=> (n-2) D-Glucose + Cellobiose (R02887, EC 3.2.1.21). Catalysed by beta-glucosidase: BN406_02747.
- beta-D-Glucoside <=> D-Glucose. beta-D-Glucoside + H2O <=> D-Glucose + ROH (R03527, EC 3.2.1.21). Catalysed by beta-glucosidase: BN406_02747.
- D-Glucuronolactone <=> D-Glucarate. D-Glucuronolactone + NAD+ + 2 H2O <=> D-Glucarate + NADH + H+ (R02957, EC 1.2.1.3). Catalysed by aldehyde dehydrogenase (NAD+): BN406_02352, BN406_03510, BN406_03712, aldA, BN406_05853.
- D-Glucarate <=> 5-Dehydro-4-deoxy-D-glucarate. D-Glucarate <=> 5-Dehydro-4-deoxy-D-glucarate + H2O (R02752, EC 4.2.1.40). Catalysed by glucarate dehydratase: BN406_05060.
- 5-Dehydro-4-deoxy-D-glucarate <=> 2,5-Dioxopentanoate. 5-Dehydro-4-deoxy-D-glucarate <=> 2,5-Dioxopentanoate + H2O + CO2 (R02279, EC 4.2.1.41). Catalysed by 5-dehydro-4-deoxyglucarate dehydratase: BN406_03965, BN406_04523.
- 2,5-Dioxopentanoate <=> 2-Oxoglutarate. 2,5-Dioxopentanoate + NAD+ + H2O <=> 2-Oxoglutarate + NADH + H+ (R11768, EC 1.2.1.-). Catalysed by alpha-ketoglutaric semialdehyde dehydrogenase: aldHT (BN406_03966), aldHT (BN406_05489).
- D-Glucarate <=> 2-Dehydro-3-deoxy-D-glucarate. D-Glucarate <=> 2-Dehydro-3-deoxy-D-glucarate + H2O (R08056, EC 4.2.1.40). Catalysed by glucarate dehydratase: BN406_05060.
- 3-Dehydro-L-gulonate <=> 3-Dehydro-L-gulonate 6-phosphate. 3-Dehydro-L-gulonate + ATP <=> 3-Dehydro-L-gulonate 6-phosphate + ADP (R07127, EC 2.7.1.53). Catalysed by L-xylulokinase: BN406_06186.
- L-Xylulose <=> L-Xylulose 5-phosphate. ATP + L-Xylulose <=> ADP + L-Xylulose 5-phosphate (R01901, EC 2.7.1.53). Catalysed by L-xylulokinase: BN406_06186.
- L-Arabinonate <=> 2-Dehydro-3-deoxy-L-arabinonate. L-Arabinonate <=> 2-Dehydro-3-deoxy-L-arabinonate + H2O (R02522, EC 4.2.1.25). Catalysed by L-arabonate dehydrase: BN406_05490.
- O-Succinyl-L-homoserine <=> 2-Oxobutanoate. O-Succinyl-L-homoserine + H2O <=> 2-Oxobutanoate + Succinate + Ammonia (R00999, EC 2.5.1.48). Catalysed by cystathionine gamma-synthase: metB.
- O-Succinyl-L-homoserine <=> L-Homocysteine. O-Succinyl-L-homoserine + Hydrogen sulfide <=> L-Homocysteine + Succinate (R01288, EC 2.5.1.48, 2.5.1.-). Catalysed by cystathionine gamma-synthase: metB; O-succinylhomoserine sulfhydrylase: metZ (BN406_00155).
- Indole-3-acetaldehyde <=> Indole-3-acetate. Indole-3-acetaldehyde + NAD+ + H2O <=> Indole-3-acetate + NADH + H+ (R02678, EC 1.2.1.3). Catalysed by aldehyde dehydrogenase (NAD+): BN406_02352, BN406_03510, BN406_03712, aldA, BN406_05853.
- (Indol-3-yl)acetamide <=> Indole-3-acetate. (Indol-3-yl)acetamide + H2O <=> Indole-3-acetate + Ammonia (R03096, EC 3.5.1.4). Catalysed by amidase: BN406_03520, BN406_04031, BN406_04489, BN406_06699, BN406_06704.
- (Indol-3-yl)acetamide <=> 3-Indoleacetonitrile. (Indol-3-yl)acetamide <=> 3-Indoleacetonitrile + H2O (R04020, EC 4.2.1.84). Catalysed by nitrile hydratase subunit alpha: nthA (BN406_01929); nitrile hydratase subunit beta: nthB (BN406_01927).
- 3-Oxoadipyl-CoA <=> 3-Oxoadipate. Succinyl-CoA + 3-Oxoadipate <=> Succinate + 3-Oxoadipyl-CoA (R02990, EC 2.8.3.6). Catalysed by 3-oxoadipate CoA-transferase, alpha subunit: pcaI (BN406_06724); 3-oxoadipate CoA-transferase, beta subunit: pcaJ (BN406_06725).
- 3-Oxoadipate <=> 2-Maleylacetate. 3-Oxoadipate + NAD+ <=> 2-Maleylacetate + NADH + H+ (R02988, EC 1.3.1.32). Catalysed by maleylacetate reductase: tftE.
- 3-Oxoadipate <=> 2-Maleylacetate. 3-Oxoadipate + NADP+ <=> 2-Maleylacetate + NADPH + H+ (R02989, EC 1.3.1.32). Catalysed by maleylacetate reductase: tftE.
- Formylanthranilate <=> Anthranilate. Formylanthranilate + H2O <=> Formate + Anthranilate (R00988, EC 3.5.1.9). Catalysed by arylformamidase: BN406_04938.
- 3-Hydroxyanthranilate <=> Cinnavalininate. 2 3-Hydroxyanthranilate + 4 Oxygen <=> Cinnavalininate + 2 Superoxide + 2 Hydrogen peroxide + 2 H+ (R02670, EC 1.11.1.21, 1.11.1.6). Catalysed by catalase: katA, katE; catalase-peroxidase: katB.
- Nicotinate D-ribonucleotide <=> Nicotinate. Nicotinate D-ribonucleotide + Diphosphate + ADP + Orthophosphate <=> Nicotinate + 5-Phospho-alpha-D-ribose 1-diphosphate + ATP + H2O + H+ (R01724, EC 6.3.4.21). Catalysed by nicotinate phosphoribosyltransferase: pncB (BN406_00215).
- Nicotinate <=> Nicotinamide. Nicotinamide + H2O <=> Nicotinate + Ammonia (R01268, EC 3.5.1.19). Catalysed by nicotinamidase/pyrazinamidase: pncA (BN406_00214).
- Nicotinate D-ribonucleotide <=> Deamino-NAD+. Deamino-NAD+ + H2O <=> AMP + Nicotinate D-ribonucleotide (R03004, EC 3.6.1.22, 3.6.1.9). Catalysed by NAD+ diphosphatase: BN406_03359; nucleoside triphosphate diphosphatase: mazG.
- Nicotinate D-ribonucleotide <=> Nicotinate D-ribonucleoside. Nicotinate D-ribonucleotide + H2O <=> Nicotinate D-ribonucleoside + Orthophosphate (R03346, EC 3.1.3.5). Catalysed by 5'/3'-nucleotidase: surE; 5'-nucleotidase / UDP-sugar diphosphatase: BN406_02660.
- Nicotinate D-ribonucleoside <=> Nicotinate. Nicotinate D-ribonucleoside + Orthophosphate <=> Nicotinate + alpha-D-Ribose 1-phosphate + H+ (R02295, EC 2.4.2.1). Catalysed by purine-nucleoside phosphorylase: deoD.
- NAD+ <=> NADP+. ATP + NAD+ <=> ADP + NADP+ (R00104, EC 2.7.1.23). Catalysed by NAD+ kinase: ppnK (BN406_01063).
- NAD+ <=> NADP+. NADPH + NAD+ <=> NADP+ + NADH (R00112, EC 1.6.1.1). Catalysed by NAD(P) transhydrogenase: sthA (BN406_01471).
- NAD+ <=> NADP+. NADPH + NAD+ + H+ <=> NADP+ + NADH + H+ (R13176, EC 7.1.1.1). Catalysed by proton-translocating NAD(P)+ transhydrogenase subunit alpha: BN406_02717, pntAA (BN406_02718), pntA (BN406_06729); proton-translocating NAD(P)+ transhydrogenase subunit beta: pntB (BN406_02716), pntB (BN406_06730).
- dGDP <=> dGTP. dGTP + Pyruvate <=> dGDP + Phosphoenolpyruvate (R01858, EC 2.7.1.40). Catalysed by pyruvate kinase: pykA.
- dGDP <=> dGMP. ATP + dGMP <=> ADP + dGDP (R02090, EC 2.7.4.8). Catalysed by guanylate kinase: gmk.
- dCDP <=> dCMP. ATP + dCMP <=> ADP + dCDP (R01665, EC 2.7.4.25). Catalysed by CMP/dCMP kinase: cmk.
- Links Enzyme N6-(lipoyl)lysine + 4-Methyl-2-oxopentanoate and [Dihydrolipoyllysine-residue (2-methylpropanoyl)transferase] S-(3-methylbutanoyl)dihydrolipoyllysine. 4-Methyl-2-oxopentanoate + Enzyme N6-(lipoyl)lysine <=> [Dihydrolipoyllysine-residue (2-methylpropanoyl)transferase] S-(3-methylbutanoyl)dihydrolipoyllysine + CO2 (R01702, EC 1.2.4.4). Catalysed by 2-oxoisovalerate dehydrogenase E1 component subunit alpha: bkdA1; 2-oxoisovalerate dehydrogenase E1 component subunit beta: bkdA2; 2-oxoisovalerate dehydrogenase E1 component: BN406_05113.
- L-Alanine <=> Pyruvate. L-Alanine + NAD+ + H2O <=> Pyruvate + Ammonia + NADH + H+ (R00396, EC 1.4.1.1). Catalysed by alanine dehydrogenase: ald (BN406_01362); alanine dehydrogenase: ocd2 (BN406_04772).
- L-Alanine <=> D-Alanine (R00401, EC 5.1.1.1). Catalysed by alanine racemase: alr (BN406_00863), dadX (BN406_06684).
- 2,3-Dihydroxytoluene <=> 2-Hydroxy-6-keto-2,4-heptadienoate. 2,3-Dihydroxytoluene + Oxygen <=> 2-Hydroxy-6-keto-2,4-heptadienoate (R04089, EC 1.13.11.2). Catalysed by catechol 2,3-dioxygenase: BN406_00642.
- Formate <=> CO2. Formate + NAD+ <=> H+ + CO2 + NADH (R00519, EC 1.17.1.9). Catalysed by formate dehydrogenase: BN406_03885, BN406_03986; formate dehydrogenase major subunit: fdsA (BN406_02864), fdoG1 (BN406_05086), fdoG3 (BN406_05087); formate dehydrogenase iron-sulfur subunit: fdsB (BN406_02866), fdoH (BN406_05085); formate dehydrogenase subunit delta: fdsD (BN406_02862); formate dehydrogenase subunit gamma: fdsG (BN406_02867), fdoI (BN406_05084).
- L-Citrulline <=> L-Arginine. L-Arginine + H2O <=> L-Citrulline + Ammonia (R00552, EC 3.5.3.6). Catalysed by arginine deiminase: arcA1 (BN406_04163), arcA2 (BN406_04643).
- 4-Guanidinobutanamide <=> 4-Guanidinobutanoate. 4-Guanidinobutanamide + H2O <=> 4-Guanidinobutanoate + Ammonia (R03180, EC 3.5.1.4). Catalysed by amidase: BN406_03520, BN406_04031, BN406_04489, BN406_06699, BN406_06704.
- D-Arginine <=> 5-Guanidino-2-oxopentanoate. D-Arginine + 2-Oxo acid <=> 5-Guanidino-2-oxopentanoate + D-Amino acid (R02924, EC 2.6.1.21). Catalysed by D-alanine transaminase: BN406_01195, BN406_05037.
- L-Arginine <=> 5-Guanidino-2-oxopentanoate. L-Arginine + Pyruvate <=> 5-Guanidino-2-oxopentanoate + L-Alanine (R08197, EC 2.6.1.84). Catalysed by arginine:pyruvate transaminase: BN406_00201.
- L-Arginine <=> Octopine. Octopine + H2O + Acceptor <=> L-Arginine + Pyruvate + Reduced acceptor (R12707). Catalysed by octopine oxidase subunit A: ooxA1 (BN406_03690), ooxA3 (BN406_03993); octopine oxidase subunit B: ooxB1 (BN406_03688), ooxB3 (BN406_03995).
- Indole <=> L-Tryptophan. L-Serine + Indole <=> L-Tryptophan + H2O (R00674, EC 4.2.1.20). Catalysed by tryptophan synthase alpha chain: trpA; tryptophan synthase beta chain: trpB.
- 3-Dehydroshikimate <=> Shikimate. Shikimate + NAD+ <=> 3-Dehydroshikimate + NADH + H+ (R06847, EC 1.1.1.24). Catalysed by quinate/shikimate dehydrogenase (NAD+): aroE (BN406_05097).
- Pyridoxal phosphate <=> Pyridoxamine phosphate. Pyridoxamine phosphate + H2O + Oxygen <=> Pyridoxal phosphate + Ammonia + Hydrogen peroxide (R00277, EC 1.4.3.5). Catalysed by pyridoxamine 5'-phosphate oxidase: pdxH.
- Pyridoxamine phosphate <=> Pyridoxamine. ATP + Pyridoxamine <=> ADP + Pyridoxamine phosphate (R02493, EC 2.7.1.35). Catalysed by pyridoxine kinase: pdxK.
- D-Gluconic acid <=> D-Glucono-1,5-lactone. D-Glucono-1,5-lactone + H2O <=> D-Gluconic acid (R01519, EC 3.1.1.17). Catalysed by gluconolactonase: BN406_04976, BN406_06225.
- D-Glucono-1,5-lactone <=> D-Glucose. D-Glucose + Ubiquinone <=> D-Glucono-1,5-lactone + Ubiquinol (R06620, EC 1.1.5.2). Catalysed by quinoprotein glucose dehydrogenase: gdh (BN406_00638).
- D-Gluconic acid <=> 6-Phospho-D-gluconate. ATP + D-Gluconic acid <=> ADP + 6-Phospho-D-gluconate (R01737, EC 2.7.1.12). Catalysed by gluconokinase: idnK (BN406_03904), gntK (BN406_05953).
- 2-Dehydro-3-deoxy-D-gluconate <=> (4S)-4,6-Dihydroxy-2,5-dioxohexanoate. 2-Dehydro-3-deoxy-D-gluconate + NAD+ <=> (4S)-4,6-Dihydroxy-2,5-dioxohexanoate + NADH + H+ (R01542, EC 1.1.1.127). Catalysed by 2-dehydro-3-deoxy-D-gluconate 5-dehydrogenase: kduD (BN406_05737).
- O-Phospho-L-serine <=> L-Cysteine. O-Phospho-L-serine + Hydrogen sulfide <=> L-Cysteine + Orthophosphate (R07274, EC 2.5.1.47). Catalysed by cysteine synthase: cysB, cysK1.
- Thymine <=> Thymidine. Thymidine + Orthophosphate <=> Thymine + 2-Deoxy-D-ribose 1-phosphate (R01570, EC 2.4.2.4). Catalysed by thymidine phosphorylase: deoA (BN406_03264).
- Thymidine <=> dTMP. ATP + Thymidine <=> ADP + dTMP (R01567, EC 2.7.1.21). Catalysed by thymidine kinase: tdk (BN406_02246).
- dTTP <=> dTMP. dTTP + H2O <=> dTMP + Diphosphate (R11323, EC 3.6.1.9, 3.6.1.-). Catalysed by nucleoside triphosphate diphosphatase: mazG; nucleoside triphosphate pyrophosphatase: BN406_00232, BN406_03138.
- Thymidine <=> dTMP. dTMP + H2O <=> Thymidine + Orthophosphate (R01569, EC 3.1.3.5, 3.1.3.89). Catalysed by 5'/3'-nucleotidase: surE; 5'-nucleotidase: BN406_00839; 5'-nucleotidase / UDP-sugar diphosphatase: BN406_02660.
- 3-Hydroxypimeloyl-CoA <=> 3-Oxopimeloyl-CoA. 3-Hydroxypimeloyl-CoA + NAD+ <=> 3-Oxopimeloyl-CoA + NADH + H+ (R05305, EC 1.1.1.35). Catalysed by 3-hydroxyacyl-CoA dehydrogenase / enoyl-CoA hydratase / 3-hydroxybutyryl-CoA epimerase: fadB; 3-hydroxyacyl-CoA dehydrogenase: BN406_05156.
- Biotin <=> Biotinyl-5'-AMP. ATP + Biotin <=> Diphosphate + Biotinyl-5'-AMP (R01074, EC 6.3.4.15). Catalysed by BirA family transcriptional regulator, biotin operon repressor / biotin---[acetyl-CoA-carboxylase] ligase: birA (BN406_01015).
- Biotinyl-5'-AMP <=> Holo-[carboxylase]. Biotinyl-5'-AMP + Apo-[carboxylase] <=> AMP + Holo-[carboxylase] (R05145, EC 6.3.4.15). Catalysed by BirA family transcriptional regulator, biotin operon repressor / biotin---[acetyl-CoA-carboxylase] ligase: birA.
- (S)-Allantoin <=> (R)(-)-Allantoin (R03925, EC 5.1.99.3). Catalysed by allantoin racemase: hyuE (BN406_02452), hyuE (BN406_04633).

The pathway described above: Metabolic pathways - Sinorhizobium meliloti Rm41
KEGG pathway smi01100
